One subsystem of HOP92 (SysBioChalmers/EnzymeConstrained_humanModels), a genome-scale metabolic model of Homo sapiens: 27 reactions and 18 genes.

reaction | equation | compartment | EC | gene rule | PMID
HMR_1440 | 2 H+ + HMG-CoA + 2 NADPH => (R)-mevalonate + CoA + 2 NADP+ | cytosol | 1.1.1.34 | HMGCR | 10698924, 11108725, 12454262, 3745272, 3883347
HMR_1445 | (R)-mevalonate + ATP => (R)-5-phosphomevalonate + ADP + H+ | cytosol | 2.7.1.36 | MVK | 1377680, 14730012, 11108725, 11111075, 12121718, 17180682, 7904598
HMR_1448 | (R)-5-diphosphomevalonate + ADP <=> (R)-5-phosphomevalonate + ATP | cytosol | 2.7.4.2 | PMVK | 16519518, 14729858, 10191291, 11108725, 12121718, 17180682, 8663599
HMR_1454 | isopentenyl-pPP => dimethylallyl-PP | cytosol | 5.3.3.2 | IDI1 | 8806705, 11108725, 12121718, 17180682
Farnesyl-Diphosphate:Farnesyl-Diphosphate Farnesyltransferase | PPi + presqualene-PP <=> 2 farnesyl-PP | cytosol | 2.5.1.21 | FDFT1 | 10896663, 11108725, 1527001, 17180682, 7864626, 8509416
Presqualene-Diphosphate Diphosphate-Lyase (Reducing, Squalene-Forming) | H+ + NADPH + presqualene-PP => NADP+ + PPi + squalene | cytosol | 2.5.1.21 | FDFT1 | 10896663, 10449533, 1527001, 7864626, 8509416
HMR_1470 | H+ + NADPH + O2 + squalene => H2O + NADP+ + squalene 2,3-oxide | cytosol | 1.14.13.132 | SQLE | 10666321, 10484604, 11108725, 7946524, 8993542
HMR_1473 | squalene 2,3-oxide => lanosterol | cytosol | 5.4.99.7 | LSS | 8593458, 5918048, 10484604, 11108725, 7639730, 7946524, 8993542
Sterol 14Alpha-Demethylase | H+ + lanosterol + NADPH + O2 => 4,4-dimethyl-14alpha-hydroxymethyl-5alpha-cholesta-8,24-dien-3beta-ol + H2O + NADP+ | cytosol | 1.14.13.70 | CYP51A1 | -
Sterol 14Alpha-Demethylase | 4,4-dimethyl-14alpha-hydroxymethyl-5alpha-cholesta-8,24-dien-3beta-ol + H+ + NADPH + O2 => 4,4-dimethyl-14alpha-formyl-5alpha-cholesta-8,24-dien-3beta-ol + 2 H2O + NADP+ | cytosol | 1.14.13.70 | CYP51A1 | -
Sterol 14Alpha-Demethylase | 4,4-dimethyl-14alpha-formyl-5alpha-cholesta-8,24-dien-3beta-ol + NADPH + O2 => 4,4-dimethyl-5alpha-cholesta-8,14,24-trien-3beta-ol + formate + H2O + NADP+ | cytosol | 1.14.13.70 | CYP51A1 | 11111101
HMR_1484 | 4,4-dimethyl-5alpha-cholesta-8,14,24-trien-3beta-ol + H+ + NADPH => 14-demethyllanosterol + NADP+ | cytosol | 1.3.1.70 | LBR or TM7SF2 | 16784888, 11969204, 7946524
Methylsterol Monooxygenase | 14-demethyllanosterol + H+ + NADPH + O2 => 4alpha-hydroxymethyl-4beta-methyl-5alpha-cholesta-8,24-dien-3beta-ol + H2O + NADP+ | cytosol | 1.14.13.72 | MSMO1 or FAXDC2 | -
Methylsterol Monooxygenase | 4alpha-hydroxymethyl-4beta-methyl-5alpha-cholesta-8,24-dien-3beta-ol + H+ + NADPH + O2 => 4alpha-formyl-4beta-methyl-5alpha-cholesta-8,24-dien-3beta-ol + 2 H2O + NADP+ | cytosol | 1.14.13.72 | MSMO1 or FAXDC2 | -
Methylsterol Monooxygenase | 4alpha-formyl-4beta-methyl-5alpha-cholesta-8,24-dien-3beta-ol + H+ + NADPH + O2 => 4alpha-carboxy-4beta-methyl-5alpha-cholesta-8,24-dien-3beta-ol + H2O + NADP+ | cytosol | 1.14.13.72 | MSMO1 or FAXDC2 | -
3Beta-Hydroxysteroid-4Alpha-Carboxylate 3-Dehydrogenase (Decarboxylating) | 4alpha-carboxy-4beta-methyl-5alpha-cholesta-8,24-dien-3beta-ol + NADP+ => 3-keto-4-methylzymosterol + CO2 + H+ + NADPH | cytosol | 1.1.1.170 | NSDHL | 10369263, 11969204, 12837764, 14506130, 7946524
3Beta-Hydroxysteroid 3-Dehydrogenase | 3-keto-4-methylzymosterol + 3 H+ + NADP+ <=> 4alpha-methylzymosterol + NADPH | cytosol | 1.1.1.270 | HSD17B7 | 11969204, 10544267, 12732193, 12829805
Methylsterol Monooxygenase | 4alpha-methylzymosterol + H+ + NADPH + O2 => 4alpha-hydroxymethyl-5alpha-cholesta-8,24-dien-3beta-ol + H2O + NADP+ | cytosol | 1.14.13.72 | MSMO1 or FAXDC2 | -
Methylsterol Monooxygenase | 4alpha-hydroxymethyl-5alpha-cholesta-8,24-dien-3beta-ol + H+ + NADPH + O2 => 4alpha-formyl-5alpha-cholesta-8,24-dien-3beta-ol + 2 H2O + NADP+ | cytosol | 1.14.13.72 | MSMO1 or FAXDC2 | -
Methylsterol Monooxygenase | 4alpha-formyl-5alpha-cholesta-8,24-dien-3beta-ol + H+ + NADPH + O2 => 4alpha-carboxy-5alpha-cholesta-8,24-dien-3beta-ol + H2O + NADP+ | cytosol | 1.14.13.72 | MSMO1 or FAXDC2 | -
3Beta-Hydroxysteroid-4Alpha-Carboxylate 3-Dehydrogenase (Decarboxylating) | 4alpha-carboxy-5alpha-cholesta-8,24-dien-3beta-ol + NADP+ => 5alpha-cholesta-8,24-dien-3-one + CO2 + H+ + NADPH | cytosol | 1.1.1.170 | NSDHL | 14506130
3Beta-Hydroxysteroid 3-Dehydrogenase | 5alpha-cholesta-8,24-dien-3-one + H+ + NADPH => NADP+ + zymosterol | cytosol | 1.1.1.270 | HSD17B7 | 11969204
HMR_1512 | zymosterol => 5alpha-cholesta-7,24-dien-3beta-ol | cytosol | 5.3.3.5 | EBP | 10391218, 10391219, 12133002, 2422166, 7946524
HMR 1516 | 5alpha-cholesta-7,24-dien-3beta-ol + H+ + NADPH + O2 => 7-dehydrodesmosterol + 2 H2O + NADP+ | cytosol | 1.14.21.6 | SC5D | 12189593, 12812989, 11969204
HMR_1519 | 7-dehydrodesmosterol + H+ + NADPH => desmosterol + NADP+ | cytosol | 1.3.1.21 | DHCR7 | 9465114, 15670717, 11111101
HMR_1526 | desmosterol + H+ + NADPH => cholesterol + NADP+ | cytosol | 1.3.1.72 | DHCR24 | 11519011, 15670717, 7946524, 9465114
HMR_1496 | 4alpha-carboxy-4beta-methyl-5alpha-cholesta-8,24-dien-3beta-ol + NAD+ => 3-keto-4-methylzymosterol + CO2 + H+ + NADH | cytosol | 1.1.1.170 | NSDHL | 14506130, 10369263, 11969204, 12837764, 7946524

Genes: HMGCR, MVK, PMVK, IDI1, FDFT1, SQLE, LSS, CYP51A1, LBR, TM7SF2, MSMO1, FAXDC2, NSDHL, HSD17B7, EBP, SC5D, DHCR7, DHCR24

Subsystem: Cholesterol biosynthesis 1 (Bloch pathway)